D-glucosaminate degradation in an organism or community that the file does not name
Subsystem of GCA_029023785.1 (dienerlab/2026_strain_course), a genome-scale metabolic model of an organism or community that the file does not name. It holds 3 reactions and 1 gene.

- 2-Dehydro-3-deoxy-D-galactonate 6-phosphate ⇌ Pyruvate + Glyceraldehyde3-phosphate in the cytosol. 2-dehydro-3-deoxy-D-galactonate-6-phosphate D-glyceraldehyde-3-phosphate-lyase (pyruvate-forming) (EC 4.1.2.55, 4.1.2.14), no gene assigned.
- 2-Keto-3-deoxy-6-phosphogluconate ⇌ Pyruvate + Glyceraldehyde3-phosphate in the cytosol. 2-dehydro-3-deoxy-D-gluconate-6-phosphate D-glyceraldehyde-3-phosphate-lyase (EC 4.1.2.55, 4.1.2.14), no gene assigned.
- (2R)-2-hydroxy-4-oxopentanedioate ⇌ Pyruvate + Glyoxalate in the cytosol. D-4-Hydroxy-2-oxoglutarate glyoxylate-lyase (EC 4.1.1.112), encoded by CP118955_1_1426.